Fatty acid elongation in Pyrococcus sp. (strain NA2)
Subsystem of Path2Models BMID000000140533, a genome-scale metabolic model of Pyrococcus sp. (strain NA2). It holds 1 reaction and 1 gene.
The model assigns no subsystems; reactions are grouped by the KEGG pathway of their KEGG reaction, so a group may be only a fragment of its pathway. Arrows are two-way because the pipeline did not curate directions.

1. butanoyl-CoA:acetyl-CoA C-butanoyltransferase (MNXR343_i), EC 2.3.1.155, 2.3.1.16, 2.3.1.9
   CoA + 3-oxohexanoyl-CoA <=> acetyl-CoA(4-) + butanoyl-CoA  (intracellular)
   Genes: PNA2_RS06545